Folate biosynthesis in Clostridioides difficile 630
Subsystem of OptFlux repository model iMLTC806cdf, a genome-scale metabolic model of Clostridioides difficile 630. It holds 11 reactions.

1. 4-amino-4-deoxychorismate synthase (ID_495), EC 2.6.1.85
   L-glutamine + chorismate → L-glutamate + 4-amino-4-deoxychorismate  (cytosol)

2. 4-amino-4-deoxychorismate pyruvate-lyase (ID_438), EC 4.1.3.38
   4-amino-4-deoxychorismate → pyruvate + 4-aminobenzoate  (cytosol)

3. 6-hydroxymethyl-7,8-dihydropteridine:4-aminobenzoate 2-amino-4-hydroxydihydropteridine-6-methenyltransferase (ID_149), EC 2.5.1.15
   4-aminobenzoate + 6-hydroxymethyl-7,8-dihydropterin ⇌ H2O + 7,8-dihydropteroate  (cytosol)

4. dihydrofolate synthase (ID_75), EC 6.3.2.17
   L-glutamate + ATP + 7,8-dihydropteroate → phosphate + ADP + 7,8-dihydrofolate monoglutamate  (cytosol)

5. D-aminocylase (ID_104), EC 3.5.1.81
   H2O + 2 H+ + 4-aminobenzoate-glutamate ⇌ D-glutamate + 4-aminobenzoate  (cytosol)

6. dihydropteroate synthase (ID_344), EC 2.5.1.15
   4-aminobenzoate + 6-hydroxymethyl-dihydropterin diphosphate → diphosphate + 7,8-dihydropteroate  (cytosol)

7. GTP 7,8-8,9-dihydrolase (ID_524), EC 3.5.4.16
   H2O + GTP → formate + 7,8-dihydroneopterin triphosphate  (cytosol)

8. dihydroneopterin triphosphate pyrophosphohydrolase (ID_457), EC 3.6.1.-
   H2O + 7,8-dihydroneopterin triphosphate → diphosphate + 7,8-dihydroneopterin 3'-phosphate  (cytosol)

9. dihydroneopterin monophosphate dephosphorylase (ID_341), EC 3.6.1.-
   H2O + 7,8-dihydroneopterin 3'-phosphate → phosphate + 7,8-dihydro-D-neopterin  (cytosol)

10. dihydroneopterin aldolase (ID_172), EC 4.1.2.25
   7,8-dihydro-D-neopterin → 6-hydroxymethyl-7,8-dihydropterin + glycolaldehyde  (cytosol)

11. 2-amino-4-hydroxy-6-hydroxymethyldihydropteridine diphosphokinase (ID_180), EC 2.7.6.3
   ATP + 6-hydroxymethyl-7,8-dihydropterin → AMP + 6-hydroxymethyl-dihydropterin diphosphate  (cytosol)